Eubacterium hallii DSM 3353 (cgj-tang/MAMBO_MCMC_run): genome-scale metabolic model of Anaerobutyricum hallii DSM 3353
File Eubacterium_29.xml in the GitHub repository cgj-tang/MAMBO_MCMC_run.

The model has 1053 reactions, 971 metabolites and 736 genes. Metabolites by compartment: cytosol 862, extracellular 109.
The model file names no subsystems; reactions are grouped by the subsystem or pathway that their identifiers have in BiGG, VMH, KEGG or MetaCyc, so a group may be only a fragment of its pathway.

Subsystems (reactions, genes):
- Glycerophospholipid metabolism: 159, 15
- Exchange and demand reactions: 104, 0
- Cofactor and Prosthetic Group Biosynthesis: 70, 69
- Transport, extracellular: 66, 42
- Fatty acid synthesis: 62, 10
- Transport: 46, 54
- Cell Envelope Biosynthesis: 41, 31
- Alternate Carbon Metabolism: 37, 56
- Nucleotide Salvage Pathway: 28, 20
- Lipopolysaccharide Biosynthesis / Recycling: 26, 0
- Purine and Pyrimidine Biosynthesis: 21, 26
- Valine, leucine, and isoleucine metabolism: 20, 21
- Arginine and proline metabolism: 19, 29
- Glycolysis / Gluconeogenesis: 19, 29
- Tyrosine, Tryptophan, and Phenylalanine Metabolism: 19, 23
- Membrane Lipid Metabolism: 18, 6
- Exchange/demand reaction: 16, 115
- Peptide metabolism: 15, 4
- Reactions with no subsystem: 12, 10
- Folate Metabolism: 12, 11
- Threonine and Lysine Metabolism: 11, 12
- Histidine metabolism: 11, 12
- Nucleotide interconversion: 10, 11
- Pentose phosphate pathway: 10, 23
- Pyruvate metabolism: 9, 23
- Vitamins and Cofactor Biosynthesis: 8, 7
- Oxidative Phosphorylation: 8, 6
- Porphyrin and chlorophyll metabolism: 7, 7
- Butanoate metabolism: 6, 3
- Alanine and Aspartate Metabolism: 6, 12
- Vitamin B12 metabolism: 5, 5
- Methionine and cysteine metabolism: 5, 10
- Methionine Metabolism: 5, 10
- Glycine, serine, alanine, and threonine metabolism: 5, 6
- Terpenoid backbone biosynthesis: 5, 3
- Citric Acid Cycle: 5, 5
- Lysine metabolism: 4, 1
- Purine catabolism: 4, 1
- Cysteine Metabolism: 4, 10
- Lipopolysaccharide biosynthesis: 4, 1
- Fatty acid activation: 4, 2
- Glycine and Serine Metabolism: 4, 2
- Glutamate metabolism: 4, 11
- Peptidoglycan Metabolism: 4, 3
- Plant polysaccharide degradation: 4, 0
- Amino Acid Metabolism: 3, 9
- Nucleotide Metabolism: 3, 3
- COA SYNTHESIS: 3, 5
- Methylglyoxal Metabolism: 3, 3
- Cell wall biosynthesis: 3, 4
- TETRAHYDROBIOPTERIN METABOLISM: 3, 1
- Aminosugars metabolism: 2, 4
- Thiamine metabolism: 2, 2
- Sulfur metabolism: 2, 3
- Phenylalanine, tyrosine and tryptophan biosynthesis: 2, 3
- NAD Metabolism: 2, 2
- Respiration: 2, 15
- Biotin metabolism: 2, 3
- Nitrogen metabolism: 2, 0
- Folate biosynthesis: 2, 2
- Pyrimidine catabolism: 2, 1
- Riboflavin metabolism: 2, 2
- Galactose metabolism: 2, 2
- Purine synthesis: 2, 2
- Valine, leucine and isoleucine degradation: 2, 2
- Amino acids and related molecules: 2, 2
- Phenylalanine metabolism: 2, 2
- Anaplerotic Reactions: 2, 2
- Gluconeogenesis: 2, 0
- Pentose and glucuronate interconversions: 2, 3
- Tryptophan metabolism: 2, 2
- Propanoate metabolism: 1, 2
- Energy Production and Conversion: 1, 4
- Lipids: 1, 2
- UREA CYCLE: 1, 2
- Pyruvate Met: 1, 1
- Vitamin B6 metabolism: 1, 0
- Lysine biosynthesis: 1, 1
- Pyrimidine metabolism: 1, 1
- Fatty Acid Degradation: 1, 2
- Fructose and mannose metabolism: 1, 2
- Cholesterol metabolism: 1, 1
- Starch and sucrose metabolism: 1, 2
- Glycogen and sucrose metabolism: 1, 3
- Peptidoglycan biosynthesis: 1, 1
- Glycerolipid metabolism: 1, 1
- Alternate Carbon and Nitrogen source, Dipeptide Metabolism: 1, 4
- Teichoic acid biosynthesis: 1, 1
- 1 2 Propanediol Catabolism: 1, 1
- Nucleotides and nucleic acids: 1, 1
- Nicotinate and nicotinamide metabolism: 1, 1
- Purine metabolism: 1, 0
- Pyrimidine synthesis: 1, 1
- Tyrosine metabolism: 1, 0
- TCA cycle: 1, 2
- Cofactor biosynthesis: Vitamin B12: 1, 1
- Central Metabolism: 1, 1
- CoA Biosynthesis: 1, 1
- Nucleotides: 1, 4
- PEP-dependent transporter: 1, 5
- Selenoamino acid metabolism: 1, 1
- Cell wall: 1, 1
- Cofactor and Prosthetic Group Metabolism: 1, 5
- Aminosugar metabolism: 1, 1

Biomass reaction biomass0: 0.0078094 acyl carrier protein + 0.029088 Peptidoglycan polymer (n subunits) + 0.50006 L-alanine + 0.0078094 S-Adenosyl-L-methionine + 0.28827 L-argininium(1+) + 0.23468 L-asparagine + 0.23468 L-aspartate(1-) + 40.1701 ATP + 0.0078094 calcium(2+) + 0.0078094 Chloride + 0.0078094 Coenzyme A + 0.0078094 Co2+ + 0.029088 core oligosaccharide lipid A + 0.12988 CTP + 0.0078094 Cu2+ + 0.08898 L-cysteine + 0.011747 dATP + 0.011747 dCTP + 0.011747 dGTP + DNA replication + 0.011747 dTTP + 0.0078094 Flavin adenine dinucleotide oxidized + 0.0078094 Fe2+ + 0.0078094 Fe3+ + 0.25601 L-glutamine + 0.25601 L-glutamate(1-) + 0.5958 Glycine + 0.2091 GTP + 34.7965 Water + 0.092623 L-histidine + 0.28255 L-isoleucine + 0.0078094 potassium + 0.43866 L-leucine + 0.33355 L-lysinium(1+) + 0.14934 L-methionine + 0.0078094 magnesium + 0.0078094 Mn2+ + 0.0078094 Nicotinamide adenine dinucleotide + 0.0078094 Nicotinamide adenine dinucleotide phosphate + 0.18056 L-phenylalanine + 0.21543 L-proline + Protein biosynthesis + 0.0078094 Pyridoxal 5'-phosphate + 0.0078094 Riboflavin + RNA transcription + 0.2097 L-serine + 0.0078094 sulfate + 0.24665 L-threonine + 0.055157 L-tryptophan + 0.13425 L-tyrosine + 0.029088 Undecaprenyl diphosphate + 0.14027 UTP + 0.4116 L-valine + 0.0078094 Zinc => 0.029088 Peptidoglycan polymer (n-1 subunits) + 40 ADP + 0.0078094 apoprotein + Produced biomass + 40 proton + 39.9922 hydrogenphosphate + 0.6024 Diphosphate